AGORA2 Enterococcus faecalis Ned10: Valine, leucine, and isoleucine metabolism
Organism: Enterococcus faecalis Ned10
16 reactions and 8 genes.

reaction | equation | compartment | EC | gene rule | PMID
2MEBCOADH: (S)-2-methylbutanoyl-CoA:enzyme N6-(dihydrolipoyl)lysine S-(2-methylbutanoyl)transferase | 2-methylbutanoyl-CoA(4-) + dihydrolipoamide <-> S-(2-Methylbutanoyl)-dihydrolipoamide + CoA | cytosol | 2.3.1.168 | UM7_RS11860 | -
3MEBCOADH: 3-methylbutanoyl-CoA:enzyme N6-(dihydrolipoyl)lysine | dihydrolipoamide + Isovaleryl-CoA <-> S-(2-Methylbutanoyl)-dihydrolipoamide + CoA | cytosol | 2.3.1.168 | UM7_RS11860 | -
LPAMMBT2 | 2-Methyl-1-hydroxybutyl-TPP + lipoamide <-> S-(2-Methylbutanoyl)-dihydrolipoamide + Thiamine diphosphate | cytosol | 1.2.4.4 | UM7_RS11870 and UM7_RS11865 | -
3MOBDC2: Branched-chain alpha-keto acid dehydrogenase, E1 component, beta subunit (EC 1.2.4.4) | 3-methyl-2-oxobutanoate + H+ + Thiamine diphosphate -> 2-Methyl-1-hydroxypropyl-TPP + CO2 | cytosol | 1.2.4.4 | UM7_RS11865 and UM7_RS11870 | -
LPAMMPT | 2-Methyl-1-hydroxypropyl-TPP + lipoamide <-> S-(2-Methylpropanoyl)-dihydrolipoamide + Thiamine diphosphate | cytosol | 1.2.4.4 | UM7_RS11870 and UM7_RS11865 | -
DHLCOALT: 2-methylpropanoyl-coa[c]:enzyme N6-(dihydrolipoyl)lysine | dihydrolipoamide + isobutyryl-CoA(4-) <-> S-(2-Methylpropanoyl)-dihydrolipoamide + CoA | cytosol | 2.3.1.168 | UM7_RS11860 | -
3MOPDC2: 3 methyl 2 oxopentanoate decarboxylase | 3-methyl-2-oxopentanoate + H+ + Thiamine diphosphate -> 2-Methyl-1-hydroxybutyl-TPP + CO2 | cytosol | 1.2.4.4 | UM7_RS11870 and UM7_RS11865 | -
4MOPDC2: 4-methyl-2-oxopentanoate decarboxylase | 4-methyl-2-oxopentanoate + H+ + Thiamine diphosphate -> 3-Methyl-1-hydroxybutyl-TPP + CO2 | cytosol | 1.2.4.4 | UM7_RS11870 and UM7_RS11865 | -
LPAMMBT | 3-Methyl-1-hydroxybutyl-TPP + lipoamide <-> S-(3-Methylbutanoyl)-dihydrolipoamide + Thiamine diphosphate | cytosol | 1.2.4.4 | UM7_RS11870 and UM7_RS11865 | -
ACLS_a: pyruvatethiamin diphosphate acetaldehydetransferase | H+ + Pyruvate + Thiamine diphosphate -> CO2 + Hydroxy ethyl Thiamin diphosphate | cytosol | 2.2.1.6 | UM7_RS10075 or (UM7_RS10730 and UM7_RS10725) | -
LPAMS: Lipoamide synthase | S-Acetyldihydrolipoamide + Thiamine diphosphate -> Hydroxy ethyl Thiamin diphosphate + lipoamide | cytosol | 1.2.4.1 | UM7_RS10730 and UM7_RS10725 | -
ILETA: Isoleucine Transaminase | 2-Oxoglutarate + L-isoleucine <-> 3-methyl-2-oxopentanoate + L-glutamate | cytosol | 2.6.1.42 | 1158657.3.1670_18.peg | -
LEUTA: Leucine Transaminase | 2-Oxoglutarate + L-leucine <-> 4-methyl-2-oxopentanoate + L-glutamate | cytosol | 2.6.1.42, 2.6.1.6, 2.6.1.67 | 1158657.3.1670_18.peg | -
VALTA: Valine Transaminase | 2-Oxoglutarate + L-valine <-> 3-methyl-2-oxobutanoate + L-glutamate | cytosol | 2.6.1.42, 2.6.1.6 | 1158657.3.1670_18.peg | -
MMSAD1: methylmalonate-semialdehyde dehydrogenase | 2-methyl-3-oxopropanoate + CoA + NAD+ -> CO2 + NADH + Propanoyl-CoA | cytosol | 1.2.1.27 | UM7_RS14310 | -
MMSAD3: methylmalonate-semialdehyde dehydrogenase (malonic semialdehyde) | CoA + 3-oxopropanoate + NAD+ -> Acetyl-CoA + CO2 + NADH | cytosol | 1.2.1.27 | UM7_RS14310 | -